Organism: Paracoccus yeei ATCC BAA-599
Category: Metabolite Pathway / Metabolic
Propagated by homology from SMP0002076

Description:
Most bacteria, including Escherichia coli, are composed of murein which protects and stabilizes the cell wall. Over half of the murein is broken down by Escherichia coli and recycled for the next generation. The main muropeptide is GlcNAc-anhydro-N-acetylmuramic acid (anhMurNAc)-l-Ala-γ-d-Glu-meso-Dap-d-Ala which enters the cytoplasm by AmpG protein. The peptide is then released from the muropeptide. 1,6-Anhydro-N-acetylmuramic acid (anhMurNAc) is recycled by its conversion to N-acetylglucosamine-phosphate (GlcNAc-P). The sugar is phosphorylated by anhydro-N-acetylmuramic acid kinase (AnmK) to produce MurNAc-P. Etherase cleaves MurNAc-P to produce N-acetyl-D-glucosamine 6-phosphate. The product can undergo further degradation or be recycled into peptidoglycan monomers. The pathway's final product is a peptidoglycan biosynthesis precursor, UDP-N-acetyl-α-D-muramate. The enzyme muropeptide ligase (mpl), attaches the recovered Ala-Glu-DAP tripeptide to the precursor UDP-N-acetyl-α-D-muramate to return to the peptide to the peptidoglycan biosynthetic pathway to synthesize the cell wall.

Pathway: 1,6-Anhydro-N-acetylmuramic Acid Recycling (SMP0478737, PW500546)